Pathway: Glycine, serine and threonine metabolism - Sporosarcina sp. P37
KEGG pathway spop00260
Organism: Sporosarcina sp. P37 (Prokaryotes > Bacteria > Bacilli > Sporosarcina)
The steps and any description are KEGG's general ones. This genome's genes are matched to them by orthology.
Class: Metabolism > Amino acid metabolism

Serine is derived from 3-phospho-D-glycerate, an intermediate of glycolysis, and glycine is derived from serine. Threonine is an essential amino acid, which animals cannot synthesize. In bacteria and plants, threonine is derived from aspartate.

## Threonine biosynthesis, aspartate => homoserine => threonine (module M00018, complete in this genome)
1) L-Aspartate => 4-Phospho-L-aspartate. ATP + L-Aspartate <=> ADP + 4-Phospho-L-aspartate (R00480, EC 2.7.2.4). Catalysed by aspartate kinase: SporoP37_14050, SporoP37_09705.
2) 4-Phospho-L-aspartate => L-Aspartate 4-semialdehyde. L-Aspartate 4-semialdehyde + Orthophosphate + NADP+ <=> 4-Phospho-L-aspartate + NADPH + H+ (R02291, EC 1.2.1.11). Catalysed by aspartate-semialdehyde dehydrogenase: SporoP37_14865.
3) L-Aspartate 4-semialdehyde <=> L-Homoserine. L-Homoserine + NAD+ <=> L-Aspartate 4-semialdehyde + NADH + H+ (R01773, EC 1.1.1.3). Catalysed by homoserine dehydrogenase: SporoP37_09710. Alternatively: L-Homoserine + NADP+ <=> L-Aspartate 4-semialdehyde + NADPH + H+ (R01775, EC 1.1.1.3). Catalysed by homoserine dehydrogenase: SporoP37_09710.
4) L-Homoserine => O-Phospho-L-homoserine. ATP + L-Homoserine <=> ADP + O-Phospho-L-homoserine (R01771, EC 2.7.1.39). Catalysed by homoserine kinase: SporoP37_09720.
5) O-Phospho-L-homoserine => L-Threonine. O-Phospho-L-homoserine + H2O <=> L-Threonine + Orthophosphate (R01466, EC 4.2.3.1). Catalysed by threonine synthase: SporoP37_09130, SporoP37_09715.

## Ectoine biosynthesis, aspartate => ectoine (module M00033, complete in this genome)
1) L-Aspartate => 4-Phospho-L-aspartate. Reaction R00480 (SporoP37_14050, SporoP37_09705), as in step 1 of module M00018.
2) 4-Phospho-L-aspartate => L-Aspartate 4-semialdehyde. Reaction R02291 (SporoP37_14865), as in step 2 of module M00018.
3) L-Aspartate 4-semialdehyde => L-2,4-Diaminobutanoate. L-Glutamate + L-Aspartate 4-semialdehyde <=> 2-Oxoglutarate + L-2,4-Diaminobutanoate (R06977, EC 2.6.1.76). Catalysed by diaminobutyrate-2-oxoglutarate transaminase: SporoP37_10835.
4) L-2,4-Diaminobutanoate => N(gamma)-Acetyldiaminobutyrate. L-2,4-Diaminobutanoate + Acetyl-CoA <=> N(gamma)-Acetyldiaminobutyrate + CoA (R06978, EC 2.3.1.178). Catalysed by L-2,4-diaminobutyric acid acetyltransferase: SporoP37_10830.
5) N(gamma)-Acetyldiaminobutyrate => Ectoine. N(gamma)-Acetyldiaminobutyrate <=> H2O + Ectoine (R06979, EC 4.2.1.108). Catalysed by L-ectoine synthase: ectC (SporoP37_10840).

## Serine biosynthesis, glycerate-3P => serine (module M00020, complete in this genome)
1) 3-Phospho-D-glycerate <=> 3-Phosphonooxypyruvate. 3-Phospho-D-glycerate + NAD+ <=> 3-Phosphonooxypyruvate + NADH + H+ (R01513, EC 1.1.1.95). Catalysed by D-3-phosphoglycerate dehydrogenase / 2-oxoglutarate reductase: SporoP37_03665.
2) 3-Phosphonooxypyruvate <=> O-Phospho-L-serine. O-Phospho-L-serine + 2-Oxoglutarate <=> 3-Phosphonooxypyruvate + L-Glutamate (R04173, EC 2.6.1.52). Catalysed by phosphoserine aminotransferase: SporoP37_15075.
3) O-Phospho-L-serine => L-Serine. O-Phospho-L-serine + H2O <=> L-Serine + Orthophosphate (R00582, EC 3.1.3.3). Catalysed by phosphoserine phosphatase: SporoP37_03675.

## Glycine cleavage system (module M00621, complete in this genome)
1) Glycine + Lipoylprotein <=> [Protein]-S8-aminomethyldihydrolipoyllysine + CO2 (R03425, EC 1.4.4.2). Catalysed by glycine cleavage system P protein (glycine dehydrogenase) subunit 1: SporoP37_00615; glycine cleavage system P protein (glycine dehydrogenase) subunit 2: SporoP37_00620.
2) [Protein]-S8-aminomethyldihydrolipoyllysine + Tetrahydrofolate <=> Dihydrolipoylprotein + 5,10-Methylenetetrahydrofolate + Ammonia (R04125, EC 2.1.2.10). Catalysed by glycine cleavage system T protein (aminomethyltransferase): SporoP37_00610.
3) Dihydrolipoylprotein => Lipoylprotein. Dihydrolipoylprotein + NAD+ <=> Lipoylprotein + NADH + H+ (R03815, EC 1.8.1.4). Catalysed by dihydrolipoyl dehydrogenase: SporoP37_01495, SporoP37_00845, SporoP37_13910.
4) From the substrate of step 2: Glycine + Tetrahydrofolate => Ammonia + 5,10-Methylenetetrahydrofolate. Glycine + Tetrahydrofolate + NAD+ <=> 5,10-Methylenetetrahydrofolate + Ammonia + CO2 + NADH + H+ (R01221, EC 1.4.1.27). Catalysed by glycine cleavage system P protein (glycine dehydrogenase) subunit 1: SporoP37_00615; glycine cleavage system P protein (glycine dehydrogenase) subunit 2: SporoP37_00620; dihydrolipoyl dehydrogenase: SporoP37_01495, SporoP37_00845, SporoP37_13910; glycine cleavage system T protein (aminomethyltransferase): SporoP37_00610; glycine cleavage system H protein: SporoP37_04645.

## Further reactions
  Glycine <=> L-Serine. 5,10-Methylenetetrahydrofolate + Glycine + H2O <=> Tetrahydrofolate + L-Serine (R00945, EC 2.1.2.1). Catalysed by glycine hydroxymethyltransferase: SporoP37_11895.
  L-Serine => Pyruvate. L-Serine <=> Pyruvate + Ammonia (R00220, EC 4.3.1.17, 4.3.1.19). Catalysed by L-serine dehydratase: SporoP37_07100; threonine dehydratase: SporoP37_01635.
  L-Threonine <=> Glycine. L-Threonine <=> Glycine + Acetaldehyde (R00751, EC 4.1.2.48). Catalysed by threonine aldolase: SporoP37_01525.
  Glycine <=> L-Allothreonine. L-Allothreonine <=> Glycine + Acetaldehyde (R06171, EC 4.1.2.48). Catalysed by threonine aldolase: SporoP37_01525.
  L-Threonine => 2-Oxobutanoate. L-Threonine <=> 2-Oxobutanoate + Ammonia (R00996, EC 4.3.1.19). Catalysed by threonine dehydratase: SporoP37_01635.
  D-Serine <=> Pyruvate. D-Serine <=> Pyruvate + Ammonia (R00221, EC 4.3.1.18). Catalysed by D-serine dehydratase: SporoP37_08590.
  L-Serine => Phosphatidylserine. CDP-diacylglycerol + L-Serine <=> CMP + Phosphatidylserine (R01800, EC 2.7.8.8). Catalysed by CDP-diacylglycerol---serine O-phosphatidyltransferase: SporoP37_02685.
  L-Serine => L-Tryptophan. L-Serine + Indoleglycerol phosphate <=> L-Tryptophan + D-Glyceraldehyde 3-phosphate + H2O (R02722, EC 4.2.1.20). Catalysed by tryptophan synthase alpha chain: SporoP37_08640; tryptophan synthase beta chain: SporoP37_08645.
  D-Glycerate => 2-Phospho-D-glycerate. D-Glycerate + ATP <=> 2-Phospho-D-glycerate + ADP (R08572, EC 2.7.1.165). Catalysed by glycerate 2-kinase: SporoP37_11275.
  2-Phospho-D-glycerate <=> 3-Phospho-D-glycerate (R01518, EC 5.4.2.11, 5.4.2.12). Catalysed by 2,3-bisphosphoglycerate-independent phosphoglycerate mutase: SporoP37_05180; 2,3-bisphosphoglycerate-dependent phosphoglycerate mutase: SporoP37_06740.

## Modules complete in this genome
  Serine biosynthesis, glycerate-3P => serine (M00020)
  Ectoine biosynthesis, aspartate => ectoine (M00033)
  Threonine biosynthesis, aspartate => homoserine => threonine (M00018)
  Glycine cleavage system (M00621)
